A KEGG organism pathway
Organism: Klebsiella pneumoniae subsp. pneumoniae KPNIH10 (Prokaryotes > Bacteria > Enterobacteria > Klebsiella)
Derived from the reference map by orthology, which does not show that the pathway is active here.

Reactions
L-Tyrosine <=> 3-(4-Hydroxyphenyl)pyruvate. L-Tyrosine + 2-Oxoglutarate <=> 3-(4-Hydroxyphenyl)pyruvate + L-Glutamate (R00734, EC 2.6.1.1, 2.6.1.57, 2.6.1.9). Catalysed by aspartate aminotransferase: KPNIH10_09210; histidinol-phosphate aminotransferase: KPNIH10_17325; aromatic-amino-acid transaminase: KPNIH10_01490, KPNIH10_11715.
Prephenate => 3-(4-Hydroxyphenyl)pyruvate. Prephenate + NAD+ <=> 3-(4-Hydroxyphenyl)pyruvate + CO2 + NADH + H+ (R01728, EC 1.3.1.12). Catalysed by chorismate mutase / prephenate dehydrogenase: tyrA (KPNIH10_19775).

This pathway is Novobiocin biosynthesis - Klebsiella pneumoniae subsp. pneumoniae KPNIH10.
KEGG pathway kpc00401
Class: Metabolism > Biosynthesis of other secondary metabolites
